E. coli iJR904 (bioasp/meneco-pp): Transport, Outer Membrane
Organism: an organism or community that the file does not name
35 reactions.
The model file names no subsystems; reactions are grouped by the subsystem or pathway that their identifiers have in BiGG, VMH, KEGG or MetaCyc, so a group may be only a fragment of its pathway.

- N-Acetylneuraminate [extraorganism] <-> N-Acetylneuraminate [periplasm]. N-acetylneuraminate transport via diffusion (extracellular to periplasm), no gene assigned.
- Adenosine [extraorganism] <-> Adenosine [periplasm]. Adenosine transport via diffusion (extracellular to periplasm), no gene assigned.
- Aerobactin minus Fe3 [periplasm] + H+ [periplasm] -> H+ [cytosol] + Aerobactin minus Fe3 [extraorganism]. Aerobactin secretion (to extracellular), no gene assigned.
- arbtn-fe3 [extraorganism] + H+ [periplasm] -> H+ [cytosol] + arbtn-fe3 [periplasm]. Aerobactin transport via ton system (extracellular), no gene assigned.
- Cobinamide [extraorganism] + H+ [periplasm] -> H+ [cytosol] + Cobinamide [periplasm]. Cobinamide transport via ton system (extermal), no gene assigned.
- Cob(I)alamin [extraorganism] + H+ [periplasm] -> Cob(I)alamin [periplasm] + H+ [cytosol]. Cob(1)alamin transport via ton system (extermal), no gene assigned.
- Chloramphenicol [periplasm] + H+ [periplasm] -> Chloramphenicol [extraorganism] + H+ [cytosol]. Chloramphenicol transport via TolC system, no gene assigned.
- Coprogen [extraorganism] + H+ [periplasm] -> H+ [cytosol] + Coprogen [periplasm]. Coprogen transport via ton system (extracellular), no gene assigned.
- Cu+ [cytosol] + H+ [extraorganism] -> H+ [cytosol] + Cu+ [extraorganism]. Copper transport out via proton antiport, no gene assigned.
- Deoxycytidine [extraorganism] <-> Deoxycytidine [periplasm]. Deoxycytidine transport via diffusion (extracellular to periplasm), no gene assigned.
- Doxorubicin [periplasm] + H+ [periplasm] -> H+ [cytosol] + Doxorubicin [extraorganism]. Doxorubicin transport via TolC system, no gene assigned.
- Deoxyuridine [extraorganism] <-> Deoxyuridine [periplasm]. Deoxyuridine transport via diffusion (extracellular to periplasm), no gene assigned.
- Fe(III)dicitrate [extraorganism] + H+ [periplasm] -> Fe(III)dicitrate [periplasm] + H+ [cytosol]. Ferric-dicitrate transport via ton system (extracellular), no gene assigned.
- Fe(III)hydroxamate [extraorganism] + H+ [periplasm] -> H+ [cytosol] + Fe(III)hydroxamate [periplasm]. Fe(III)hydroxamine transport via ton system (extracellular), no gene assigned.
- Ferrichrome [extraorganism] + H+ [periplasm] -> H+ [cytosol] + Ferrichrome [periplasm]. Ferrichrome transport via ton system (extracellular), no gene assigned.
- Generic ferrioxamine-Fe-III [extraorganism] + H+ [periplasm] -> Generic ferrioxamine-Fe-III [periplasm] + H+ [cytosol]. Ferroxamine transport via ton system (extracellular), no gene assigned.
- Fusidic acid [periplasm] + H+ [periplasm] -> Fusidic acid [extraorganism] + H+ [cytosol]. Fusidic acid transport via TolC system, no gene assigned.
- Hexadecanoate (n-C16:0) [extraorganism] -> Hexadecanoate (n-C16:0) [periplasm]. Hexadecanoate transport via facilitated irreversible diffusion (extracellular to periplasm), no gene assigned.
- Hexadecenoate (n-C16:1) [extraorganism] -> Hexadecenoate (n-C16:1) [periplasm]. Hexadecenoate transport via facilitated irreversible diffusion (extracellular to periplasm), no gene assigned.
- Inosine [extraorganism] <-> Inosine [periplasm]. Inosine transport via diffusion (extracellular to periplasm), no gene assigned.
- Maltohexaose [extraorganism] -> Maltohexaose [periplasm]. Maltohexaose transport via diffusion (extracellular to periplasm) irreversible, no gene assigned.
- Maltopentaose [extraorganism] -> Maltopentaose [periplasm]. MaltopentaoseMaltotriose transport via diffusion (extracellular to periplasm) irreversible, no gene assigned.
- Maltotriose C18H32O16 [extraorganism] -> Maltotriose C18H32O16 [periplasm]. Maltotriose transport via diffusion (extracellular to periplasm) irreversible, no gene assigned.
- Maltotetraose [extraorganism] -> Maltotetraose [periplasm]. MaltotetraoseMaltotriose transport via diffusion (extracellular to periplasm) irreversible, no gene assigned.
- H+ [periplasm] + Minocycline [periplasm] -> H+ [cytosol] + Minocycline [extraorganism]. Minocycline transport via TolC system, no gene assigned.
- Octadecanoate (n-C18:0) [extraorganism] -> Octadecanoate (n-C18:0) [periplasm]. Octadecanoate transport via facilitated irreversible diffusion (extracellular to periplasm), no gene assigned.
- Octadecenoate (n-C18:1) [extraorganism] -> Octadecenoate (n-C18:1) [periplasm]. Octadecenoate (n-C18:1) transport via facilitated irreversible diffusion (extracellular to periplasm), no gene assigned.
- Tetradecanoate (n-C14:0) [extraorganism] -> Tetradecanoate (n-C14:0) [periplasm]. Tetradecanoate transport via facilitated irreversible diffusion (extracellular to periplasm), no gene assigned.
- Tetradecenoate (n-C14:1) [extraorganism] -> Tetradecenoate (n-C14:1) [periplasm]. Tetradecenoate transport via facilitated irreversible diffusion (extracellular to periplasm), no gene assigned.
- H+ [periplasm] + Tetracycline [periplasm] -> Tetracycline [extraorganism] + H+ [cytosol]. Tetracycline transport via TolC system, no gene assigned.
- Uridine [extraorganism] <-> Uridine [periplasm]. Uridine transport via diffusion (extracellular to periplasm), no gene assigned.
- Novobiocin [extraorganism] <-> Novobiocin [periplasm]. Novobiocin transport via diffusion (extracellular to periplasm), no gene assigned.
- H+ [periplasm] + Novobiocin [periplasm] -> H+ [cytosol] + Novobiocin [extraorganism]. Novobiocin transport via TolC system, no gene assigned.
- Rifampin [extraorganism] <-> Rifampin [periplasm]. Rifampin transport via diffusion (extracellular to periplasm), no gene assigned.
- H+ [periplasm] + Rifampin [periplasm] -> H+ [cytosol] + Rifampin [extraorganism]. Rifampin transport via TolC system, no gene assigned.